One subsystem of S1SBMLmodel (Benjamin-Reyes-S/MitoCore-curation-workflow), a genome-scale metabolic model of Homo sapiens: 17 reactions and 21 genes.

reaction | equation | compartment | EC | gene rule | PMID
ACALDtm Acetaldehyde diffusion into mitochondrion | Acetaldehyde [mitochondrion] <-> Acetaldehyde [cytosol] | several | - | N/A | -
ALDD2x Acetaldehyde + NAD+ + H2O --> Acetate + NADH + H+ | H2O [cytosol] + NAD [cytosol] + Acetaldehyde [cytosol] + 0.00131371 prot_pool pseudometabolite for unmeasured proteins [autoPACMEN] -> 2 H [cytosol] + NADH [cytosol] + Acetate [cytosol] + arm reaction metabolite for splitting of ALDD2x [sMOMENT] | several | 1.2.1.3, 1.2.1.19, 1.2.1.24, 1.2.1.31, 1.2.1.36, 1.2.1.48, 1.2.1.5, 1.2.1.69, 1.2.1.88 | ALDH3B1 or ALDH3A1 or ALDH3B2 or ALDH1A3 | -
ACS ATP + Acetate + CoA --> AMP + Diphosphate + Acetyl-CoA | ATP [cytosol] + CoA [cytosol] + Acetate [cytosol] + 8.16993e-06 Pseudo-metabolite of protein ENSG00000131069 [sMOMENT] + 0.000641993 prot_pool pseudometabolite for unmeasured proteins [autoPACMEN] -> Acetyl-CoA [cytosol] + AMP [cytosol] + Diphosphate [cytosol] | several | 6.2.1.1, 6.2.1.17 | ACSS2 | -
ALDD2x Acetaldehyde + NAD+ + H2O --> Acetate + NADH + H+ | H2O [cytosol] + NAD [cytosol] + Acetaldehyde [cytosol] + 3.08128e-05 Pseudo-metabolite of protein ENSG00000164904 [sMOMENT] + 0.00180215 prot_pool pseudometabolite for unmeasured proteins [autoPACMEN] -> 2 H [cytosol] + NADH [cytosol] + Acetate [cytosol] + arm reaction metabolite for splitting of ALDD2x [sMOMENT] | several | 1.2.1.3, 1.2.1.19, 1.2.1.24, 1.2.1.31, 1.2.1.36, 1.2.1.48, 1.2.1.5, 1.2.1.69, 1.2.1.88 | ALDH7A1 | -
ALDD2x Acetaldehyde + NAD+ + H2O --> Acetate + NADH + H+ | H2O [cytosol] + NAD [cytosol] + Acetaldehyde [cytosol] + 3.08128e-05 Pseudo-metabolite of protein ENSG00000143149 [sMOMENT] + 0.00165779 prot_pool pseudometabolite for unmeasured proteins [autoPACMEN] -> 2 H [cytosol] + NADH [cytosol] + Acetate [cytosol] + arm reaction metabolite for splitting of ALDD2x [sMOMENT] | several | 1.2.1.3, 1.2.1.19, 1.2.1.24, 1.2.1.31, 1.2.1.36, 1.2.1.48, 1.2.1.5, 1.2.1.69, 1.2.1.88 | ALDH9A1 | -
ALCD2yf Ethanol + NADP+ --> Acetaldehyde + NADPH + H+ | NADP [cytosol] + Ethanol [cytosol] + 6.03865e-05 Pseudo-metabolite of protein ENSG00000117448 [sMOMENT] + 0.00220851 prot_pool pseudometabolite for unmeasured proteins [autoPACMEN] -> H [cytosol] + NADPH [cytosol] + Acetaldehyde [cytosol] | several | 1.1.1.2 | AKR1A1 | -
ALCD2if Ethanol + NAD+ --> Acetaldehyde + NADH + H+ | NAD [cytosol] + Ethanol [cytosol] + 0.00307178 prot_pool pseudometabolite for unmeasured proteins [autoPACMEN] -> H [cytosol] + NADH [cytosol] + Acetaldehyde [cytosol] + arm reaction metabolite for splitting of ALCD2if [sMOMENT] | several | 1.1.1.1 | ADHFE1 or ADH6 or ADH1A or ADH7 or ADH1B or ADH4 or ADH1C | -
ALCD2if Ethanol + NAD+ --> Acetaldehyde + NADH + H+ | NAD [cytosol] + Ethanol [cytosol] + 7.86163e-05 Pseudo-metabolite of protein ENSG00000197894 [sMOMENT] + 0.00625723 prot_pool pseudometabolite for unmeasured proteins [autoPACMEN] -> H [cytosol] + NADH [cytosol] + Acetaldehyde [cytosol] + arm reaction metabolite for splitting of ALCD2if [sMOMENT] | several | 1.1.1.1 | ADH5 and ADH1C | -
ALCD2if Ethanol + NAD+ --> Acetaldehyde + NADH + H+ | NAD [cytosol] + Ethanol [cytosol] + 7.86163e-05 Pseudo-metabolite of protein ENSG00000180011 [sMOMENT] + 0.00315566 prot_pool pseudometabolite for unmeasured proteins [autoPACMEN] -> H [cytosol] + NADH [cytosol] + Acetaldehyde [cytosol] + arm reaction metabolite for splitting of ALCD2if [sMOMENT] | several | 1.1.1.1 | PTGR3 | -
ALCD2if Ethanol + NAD+ --> Acetaldehyde + NADH + H+ | NAD [cytosol] + Ethanol [cytosol] + 7.86163e-05 Pseudo-metabolite of protein ENSG00000197894 [sMOMENT] + 0.00312296 prot_pool pseudometabolite for unmeasured proteins [autoPACMEN] -> H [cytosol] + NADH [cytosol] + Acetaldehyde [cytosol] + arm reaction metabolite for splitting of ALCD2if [sMOMENT] | several | 1.1.1.1 | ADH5 | -
ALDD2xm Acetaldehyde + NAD+ + H2O --> Acetate + NADH + H+ | H2O [mitochondrion] + NAD [mitochondrion] + Acetaldehyde [mitochondrion] + 0.00131371 prot_pool pseudometabolite for unmeasured proteins [autoPACMEN] -> 2 H [mitochondrion] + NADH [mitochondrion] + Acetate [mitochondrion] + arm reaction metabolite for splitting of ALDD2xm [sMOMENT] | several | 1.2.1.3, 1.2.1.19, 1.2.1.24, 1.2.1.31, 1.2.1.36, 1.2.1.48, 1.2.1.5, 1.2.1.69, 1.2.1.88 | ALDH3B1 or ALDH3A1 or ALDH3B2 or ALDH1A3 | -
ACSm ATP + Acetate + CoA --> AMP + Diphosphate + Acetyl-CoA | ATP [mitochondrion] + CoA [mitochondrion] + Acetate [mitochondrion] + 8.16993e-06 Pseudo-metabolite of protein ENSG00000154930 [sMOMENT] + 0.000611577 prot_pool pseudometabolite for unmeasured proteins [autoPACMEN] -> Acetyl-CoA [mitochondrion] + AMP [mitochondrion] + Diphosphate [mitochondrion] + arm reaction metabolite for splitting of ACSm [sMOMENT] | several | 6.2.1.1, 6.2.1.17 | ACSS1 | -
ACSm ATP + Acetate + CoA --> AMP + Diphosphate + Acetyl-CoA | ATP [mitochondrion] + CoA [mitochondrion] + Acetate [mitochondrion] + 8.16993e-06 Pseudo-metabolite of protein ENSG00000131069 [sMOMENT] + 0.000641993 prot_pool pseudometabolite for unmeasured proteins [autoPACMEN] -> Acetyl-CoA [mitochondrion] + AMP [mitochondrion] + Diphosphate [mitochondrion] + arm reaction metabolite for splitting of ACSm [sMOMENT] | several | 6.2.1.1, 6.2.1.17 | ACSS2 | -
ALDD2xm Acetaldehyde + NAD+ + H2O --> Acetate + NADH + H+ | H2O [mitochondrion] + NAD [mitochondrion] + Acetaldehyde [mitochondrion] + 3.08128e-05 Pseudo-metabolite of protein ENSG00000137124 [sMOMENT] + 0.001764 prot_pool pseudometabolite for unmeasured proteins [autoPACMEN] -> 2 H [mitochondrion] + NADH [mitochondrion] + Acetate [mitochondrion] + arm reaction metabolite for splitting of ALDD2xm [sMOMENT] | several | 1.2.1.3, 1.2.1.19, 1.2.1.24, 1.2.1.31, 1.2.1.36, 1.2.1.48, 1.2.1.5, 1.2.1.69, 1.2.1.88 | ALDH1B1 | -
ALDD2xm Acetaldehyde + NAD+ + H2O --> Acetate + NADH + H+ | H2O [mitochondrion] + NAD [mitochondrion] + Acetaldehyde [mitochondrion] + 3.08128e-05 Pseudo-metabolite of protein ENSG00000072210 [sMOMENT] + 0.00169002 prot_pool pseudometabolite for unmeasured proteins [autoPACMEN] -> 2 H [mitochondrion] + NADH [mitochondrion] + Acetate [mitochondrion] + arm reaction metabolite for splitting of ALDD2xm [sMOMENT] | several | 1.2.1.3, 1.2.1.19, 1.2.1.24, 1.2.1.31, 1.2.1.36, 1.2.1.48, 1.2.1.5, 1.2.1.69, 1.2.1.88 | ALDH3A2 | -
ALDD2xm Acetaldehyde + NAD+ + H2O --> Acetate + NADH + H+ | H2O [mitochondrion] + NAD [mitochondrion] + Acetaldehyde [mitochondrion] + 3.08128e-05 Pseudo-metabolite of protein ENSG00000164904 [sMOMENT] + 0.00180215 prot_pool pseudometabolite for unmeasured proteins [autoPACMEN] -> 2 H [mitochondrion] + NADH [mitochondrion] + Acetate [mitochondrion] + arm reaction metabolite for splitting of ALDD2xm [sMOMENT] | several | 1.2.1.3, 1.2.1.19, 1.2.1.24, 1.2.1.31, 1.2.1.36, 1.2.1.48, 1.2.1.5, 1.2.1.69, 1.2.1.88 | ALDH7A1 | -
ALDD2xm Acetaldehyde + NAD+ + H2O --> Acetate + NADH + H+ | H2O [mitochondrion] + NAD [mitochondrion] + Acetaldehyde [mitochondrion] + 3.08128e-05 Pseudo-metabolite of protein ENSG00000143149 [sMOMENT] + 0.00165779 prot_pool pseudometabolite for unmeasured proteins [autoPACMEN] -> 2 H [mitochondrion] + NADH [mitochondrion] + Acetate [mitochondrion] + arm reaction metabolite for splitting of ALDD2xm [sMOMENT] | several | 1.2.1.3, 1.2.1.19, 1.2.1.24, 1.2.1.31, 1.2.1.36, 1.2.1.48, 1.2.1.5, 1.2.1.69, 1.2.1.88 | ALDH9A1 | -

Subsystem: Alcohol metabolism